Pentose phosphate pathway in Firmicutes bacterium CAG:83
Subsystem of 1262992.0 (lanl/friendlyNets), a genome-scale metabolic model of Firmicutes bacterium CAG:83. It holds 10 reactions and 11 genes.
The model file names no subsystems; reactions are grouped by the subsystem or pathway that their identifiers have in BiGG, VMH, KEGG or MetaCyc, so a group may be only a fragment of its pathway.

reaction | equation | compartment | EC | gene rule | PMID
rxn00772_c0: ATP:D-ribose 5-phosphotransferase | D-Ribose + ATP -> ADP + H+ + ribose-5-phosphate | cytosol | 2.7.1.15 | CCX73443.1 or CCX73612.1 | -
rxn00777_c0: D-ribose-5-phosphate aldose-ketose-isomerase | ribose-5-phosphate <-> D-Ribulose5-phosphate | cytosol | 5.3.1.6 | CCX74511.1 | -
rxn01116_c0: D-Ribulose-5-phosphate 3-epimerase | D-Ribulose5-phosphate <-> D-Xylulose5-phosphate | cytosol | 5.1.3.1 | CCX72505.1 | -
rxn01187_c0: D-Xylulose 5-phosphate D-glyceraldehyde-3-phosphate-lyase (adding phosphate; acetyl-phosphate-forming) | Phosphate + D-Xylulose5-phosphate -> H2O + Glyceraldehyde3-phosphate + Acetylphosphate | cytosol | 4.1.2.22, 4.1.2.9 | CCX72516.1 | -
rxn00784_c0: 2-deoxy-D-ribose-5-phosphate acetaldehyde-lyase (D-glyceraldehyde-3-phosphate-forming) | deoxyribose-5-phosphate <-> Acetaldehyde + Glyceraldehyde3-phosphate | cytosol | 4.1.2.4 | CCX72426.1 | -
rxn01200_c0: Sedoheptulose-7-phosphate:D-glyceraldehyde-3-phosphate glycolaldehyde transferase | Sedoheptulose7-phosphate + Glyceraldehyde3-phosphate <-> ribose-5-phosphate + D-Xylulose5-phosphate | cytosol | 2.2.1.1 | CCX72984.1 or CCX72986.1 or CCX72985.1 | -
rxn00770_c0: ATP:D-ribose-5-phosphate diphosphotransferase | ATP + ribose-5-phosphate <-> AMP + H+ + PRPP | cytosol | 2.7.6.1 | CCX74333.1 | -
rxn08647_c0: ATP:(R)-glycerate 2-phosphotransferase | Glycerate + ATP -> ADP + H+ + 2-Phospho-D-glycerate | cytosol | 2.7.1.-, 2.7.1.165, 2.7.1.31 | CCX72619.1 | -
rxn01987_c0: Deoxyribokinase | ADP + H+ + deoxyribose-5-phosphate <-> Thyminose + ATP | cytosol | 2.7.1.15 | CCX73443.1 or CCX73612.1 | -
rxn01333_c0: sedoheptulose-7-phosphate:D-glyceraldehyde-3-phosphate glyceronetransferase | D-fructose-6-phosphate + D-Erythrose4-phosphate -> Glyceraldehyde3-phosphate + Sedoheptulose7-phosphate | cytosol | 2.2.1.2 | - | -